Steroid biosynthesis in Saccharomyces cerevisiae S288C
Subsystem of The Consensus Genome-Scale Metabolic Model of Yeast (hongzhonglu/digital_cell_course), a genome-scale metabolic model of Saccharomyces cerevisiae S288C. It holds 22 reactions and 16 genes.

reaction | equation | compartment | EC | gene rule | PMID
r_0127: acyl-CoA:sterol acyltransferase (oleoyl-CoA:ergosterol), ER membrane | oleoyl-CoA + ergosterol → CoA + ergosteryl oleate | endoplasmic reticulum membrane | 2.3.1.26 | ARE1 [YCR048W] or ARE2 [YNR019W] | 10672016
r_0242: C-5 sterol desaturase | episterol + H+ + NADPH + oxygen → ergosta-5,7,24(28)-trien-3beta-ol + 2 H2O + NADP(+) | cytoplasm | 1.14.19.20 | ERG3 [YLR056W] | -
r_0234: C-3 sterol dehydrogenase | NADP(+) + zymosterol intermediate 1c → CO2 + NADPH + zymosterol intermediate 2 | cytoplasm | 1.1.1.170 | ERG26 [YGL001C] | 22194828
r_0237: C-3 sterol keto reductase (zymosterol) | H+ + NADPH + zymosterol intermediate 2 → NADP(+) + zymosterol | cytoplasm | 1.1.1.270 | ERG27 [YLR100W] | -
r_0986: S-adenosyl-methionine delta-24-sterol-c-methyltransferase | S-adenosyl-L-methionine + zymosterol → fecosterol + H+ + S-adenosyl-L-homocysteine | cytoplasm | 2.1.1.41 | ERG6 [YML008C] | -
r_1682: cholestenol delta-isomerase, lumped reaction | oxygen + S-adenosyl-L-methionine + zymosterol → ergosta-5,7,22,24(28)-tetraen-3beta-ol + H+ + 2 H2O + S-adenosyl-L-homocysteine | cytoplasm | - | - | -
r_0244: C-s24 sterol reductase | ergosta-5,7,22,24(28)-tetraen-3beta-ol + H+ + NADPH → ergosterol + NADP(+) | endoplasmic reticulum | 1.3.1.71 | ERG4 [YGL012W] | -
r_0698: lanosterol synthase | (S)-2,3-epoxysqualene → lanosterol | cytoplasm | 5.4.99.7 | ERG7 [YHR072W] | -
r_0317: cytochrome P450 lanosterol 14-alpha-demethylase (NADP) | 2 H+ + lanosterol + 3 NADPH + 3 oxygen → 4,4-dimethyl-5alpha-cholesta-8,14,24-trien-3beta-ol + formate + 4 H2O + 3 NADP(+) | cytoplasm | 1.14.13.70, 1.6.2.4 | ERG11 [YHR007C] and NCP1 [YHR042W] | 10622712
r_0231: C-14 sterol reductase | 4,4-dimethyl-5alpha-cholesta-8,14,24-trien-3beta-ol + H+ + NADPH → 14-demethyllanosterol + NADP(+) | cytoplasm | 1.3.1.70 | ERG24 [YNL280C] | -
r_0241: C-4 sterol methyl oxidase (4,4-dimethylzymosterol) | 14-demethyllanosterol [cytoplasm] + 5 H+ [cytoplasm] + 3 oxygen [cytoplasm] + 6 Ferrocytochrome b5 [endoplasmic reticulum membrane] → 4beta-methylzymosterol-4alpha-carboxylic acid [cytoplasm] + 4 H2O [cytoplasm] + 6 Ferricytochrome b5 [endoplasmic reticulum membrane] | several | 1.14.13.72 | ERG25 [YGR060W] | -
r_0235: C-3 sterol dehydrogenase (4-methylzymosterol) | 4beta-methylzymosterol-4alpha-carboxylic acid + NAD → 3-dehydro-4-methylzymosterol + CO2 + NADH | cytoplasm | 1.1.1.170 | ERG26 [YGL001C] | -
r_0236: C-3 sterol keto reductase (4-methylzymosterol) | 3-dehydro-4-methylzymosterol + H+ + NADPH → 4alpha-methylzymosterol + NADP(+) | cytoplasm | 1.1.1.270 | ERG27 [YLR100W] | -
r_0238: C-4 methyl sterol oxidase | 4alpha-methylzymosterol + H+ + NADPH + oxygen → H2O + NADP(+) + zymosterol intermediate 1a | cytoplasm | 1.14.13.72 | ERG25 [YGR060W] | -
r_0239: C-4 methyl sterol oxidase | H+ + NADPH + oxygen + zymosterol intermediate 1a → 2 H2O + NADP(+) + zymosterol intermediate 1b | cytoplasm | 1.14.13.72 | ERG25 [YGR060W] | -
r_0240: C-4 methyl sterol oxidase | NADPH + oxygen + zymosterol intermediate 1b → H2O + NADP(+) + zymosterol intermediate 1c | cytoplasm | 1.14.13.72 | ERG25 [YGR060W] | 22194828
r_1010: squalene epoxidase (NAD) | H+ + NADH + oxygen + squalene → (S)-2,3-epoxysqualene + H2O + NAD | endoplasmic reticulum | 1.14.14.17 | ERG1 [YGR175C] | 10622712
r_1011: squalene epoxidase (NADP) | H+ + NADPH + oxygen + squalene → (S)-2,3-epoxysqualene + H2O + NADP(+) | endoplasmic reticulum | 1.14.14.17 | ERG1 [YGR175C] | 10622712
r_1012: squalene synthase | 2 farnesyl diphosphate + H+ + NADPH → 2 diphosphate + NADP(+) + squalene | cytoplasm | 2.5.1.21 | ERG9 [YHR190W] | -
r_1068: UDP-glucose:ergosterol glucosyltransferase | ergosterol + UDP-D-glucose → ergosterol 3-beta-D-glucoside + H+ + UDP | cytoplasm | 2.4.1.173 | ATG26 [YLR189C] | 10224056
r_3262: zymosteryl ester hydrolase (16:1), cell envelope | H2O + zymosteryl palmitoleate → H+ + zymosterol + palmitoleate | cell envelope | 3.1.1.13 | YEH2 [YLR020C] | 15632184
r_3263: zymosteryl ester hydrolase (18:1), cell envelope | H2O + zymosteryl oleate → H+ + zymosterol + oleate | cell envelope | 3.1.1.13 | YEH2 [YLR020C] | 15632184